One subsystem of AGORA2 Staphylococcus aureus subsp aureus 21282, a genome-scale metabolic model of Staphylococcus aureus subsp aureus 21282, version 2.01: 33 reactions and 32 genes.

1. 6-phospho-beta-glucosidase, EC 3.2.1.86
   H2O + Salicin 6-phosphate -> 2-(Hydroxymethyl)phenol + D-Glucose 6-phosphate  (cytosol)
   Genes: SA21282_RS10490

2. alpha-D-Glucose 6-phosphate ketol-isomerase, EC 5.3.1.9
   D-Glucose 6-phosphate <-> beta-D-glucose 6-phosphate  (cytosol)
   Genes: SA21282_RS17420

3. beta-D-Glucose 6-phosphate ketol-isomerase, EC 5.3.1.9
   beta-D-glucose 6-phosphate <-> D-Fructose 6-phosphate  (cytosol)
   Genes: SA21282_RS17420

4. Phosphofructokinase, EC 2.7.1.11
   ATP + D-Fructose 6-phosphate -> ADP + D-Fructose 1,6-bisphosphate + H+  (cytosol)
   Genes: 904753.3.2470_22.peg

5. Fructose-Bisphosphate Aldolase, EC 4.1.2.13
   D-Fructose 1,6-bisphosphate <-> Dihydroxyacetone phosphate + Glyceraldehyde 3-phosphate  (cytosol)
   Genes: 904753.3.1761_5.peg or 904753.3.288_4.peg

6. Triose-Phosphate Isomerase, EC 5.3.1.1
   Dihydroxyacetone phosphate <-> Glyceraldehyde 3-phosphate  (cytosol)
   Genes: 904753.3.2199_45.peg

7. Glyceraldehyde-3-Phosphate Dehydrogenase, EC 1.2.1.12, 1.2.1.59
   Glyceraldehyde 3-phosphate + NAD+ + phosphate <-> 3-Phospho-D-glyceroyl phosphate + H+ + NADH  (cytosol)

8. Acylphosphatase, EC 3.6.1.7
   3-Phospho-D-glyceroyl phosphate + H2O -> 3-Phospho-D-glycerate + H+ + phosphate  (cytosol)
   Genes: SA21282_RS10400

9. Phosphoglycerate Kinase, EC 2.7.2.3
   3-Phospho-D-glycerate + ATP <-> 3-Phospho-D-glyceroyl phosphate + ADP  (cytosol)
   Genes: 904753.3.2198_30.peg

10. D-Glyceraldehyde-3-phosphate:NADP+ oxidoreductase(phosphorylating), EC 1.2.1.13, 1.2.1.59
   Glyceraldehyde 3-phosphate + NADP+ + phosphate <-> 3-Phospho-D-glyceroyl phosphate + H+ + NADPH  (cytosol)
   Genes: 904753.3.407_12.peg

11. Phosphoglycerate Mutase, EC 5.4.2.1, 5.4.2.11, 5.4.2.12
   D-Glycerate 2-phosphate <-> 3-Phospho-D-glycerate  (cytosol)
   Genes: 904753.3.2200_34.peg or 904753.3.448_33.peg

12. Fructose-Bisphosphatase, EC 3.1.3.11
   D-Fructose 1,6-bisphosphate + H2O -> D-Fructose 6-phosphate + phosphate  (cytosol)
   Genes: 904753.3.379_9.peg

13. Glucose-6-Phosphate Isomerase, EC 5.3.1.9
   D-Glucose 6-phosphate <-> D-Fructose 6-phosphate  (cytosol)
   Genes: 904753.3.2585_27.peg

14. Phosphoglucomutase, EC 5.4.2.2, 5.4.2.5, 5.4.2.8
   D-Glucose 1-phosphate <-> D-Glucose 6-phosphate  (cytosol)

15. Salicin 6 phosphate glucohydrolase, EC 3.2.1.86
   H2O + Salicin 6-phosphate -> 2-(Hydroxymethyl)phenol + beta-D-glucose 6-phosphate  (cytosol)
   Genes: SA21282_RS10490

16. Arbutin 6-phosphate glucohydrolase, EC 3.2.1.86
   Arbutin 6-phosphate + H2O -> D-Glucose 6-phosphate + Hydroquinone  (cytosol)
   Genes: SA21282_RS10490

17. Arbutin 6-phosphate glucohydrolase, EC 3.2.1.86
   Arbutin 6-phosphate + H2O -> beta-D-glucose 6-phosphate + Hydroquinone  (cytosol)
   Genes: SA21282_RS10490

18. alcohol dehydrogenase (ethanol), EC 1.1.1.1, 1.1.1.71
   Ethanol + NAD+ <-> Acetaldehyde + H+ + NADH  (cytosol)
   Genes: SA21282_RS13330 or SA21282_RS14540

19. Aldehyde Dehydrogenase (Acetaldehyde, NAD), EC 1.2.1.3, 1.2.1.5
   Acetaldehyde + H2O + NAD+ -> Acetate + 2 H+ + NADH  (cytosol)
   Genes: SA21282_RS12880 or SA21282_RS05640

20. Acetyl Coenzyme A Synthetase, EC 6.2.1.1
   Acetate + ATP + CoA -> Acetyl-CoA + AMP + Diphosphate  (cytosol)
   Genes: SA21282_RS16620

21. pyruvate dehydrogenase (dihydrolipoamide) reversible, EC 2.3.1.12
   S-Acetyldihydrolipoamide + CoA <-> Acetyl-CoA + dihydrolipoamide  (cytosol)
   Genes: SA21282_RS03895

22. pyruvate dehydrogenase (dihydrolipoamide dehydrogenase), EC 1.8.1.4
   dihydrolipoamide + NAD+ -> H+ + lipoamide + NADH  (cytosol)
   Genes: SA21282_RS11640 or SA21282_RS03900 or SA21282_RS13440

23. Thiamin diphosphate carboxylase
   Acetaldehyde + Thiamine diphosphate <-> Hydroxy ethyl Thiamin diphosphate  (cytosol)
   Genes: SA21282_RS14730

24. aldehyde dehydrogenase D glyceraldehyde NAD
   D-Glyceraldehyde + H2O + NAD+ -> D-glycerate + 2 H+ + NADH  (cytosol)
   Genes: SA21282_RS05640 or SA21282_RS12880

25. 6-phospho-beta-glucosidase, EC 3.2.1.86
   6-Phospho-beta-D-glucosyl-(1,4)-D-glucose + H2O -> D-Glucose 6-phosphate + D-glucose  (cytosol)
   Genes: SA21282_RS10490

26. aldose 1-epimerase (glucose), reversible, EC 5.1.3.3
   beta D-glucose <-> D-glucose  (cytosol)
   Genes: SA21282_RS12980

27. Hexokinase (D-Glucose:ATP), EC 2.7.1.1, 2.7.1.2
   ATP + D-glucose -> ADP + D-Glucose 6-phosphate + H+  (cytosol)
   Genes: SA21282_RS11500

28. Enolase, EC 4.2.1.11
   D-Glycerate 2-phosphate <-> H2O + Phosphoenolpyruvate  (cytosol)
   Genes: 904753.3.2201_3.peg

29. Pyruvate Kinase, EC 2.7.1.40
   ADP + H+ + Phosphoenolpyruvate -> ATP + Pyruvate  (cytosol)
   Genes: 904753.3.2471_36.peg

30. L-Lactate Dehydrogenase, EC 1.1.1.27
   L-lactate + NAD+ <-> H+ + NADH + Pyruvate  (cytosol)
   Genes: SA21282_RS14985 or SA21282_RS05030

31. fructose-1-phosphate kinase, EC 2.7.1.56
   ATP + D-Fructose 1-phosphate -> ADP + D-Fructose 1,6-bisphosphate + H+  (cytosol)
   Genes: SA21282_RS13890 and SA21282_RS08370

32. ATPD-glucose 6-phosphotransferase, EC 2.7.1.1
   ATP + beta D-glucose -> ADP + beta-D-glucose 6-phosphate + H+  (cytosol)
   Genes: SA21282_RS11500

33. Phosphofructokinase, EC 2.7.1.11
   ATP + D-Tagatose 6-phosphate -> ADP + H+ + D-Tagatose 1,6-biphosphate  (cytosol)
   Genes: (SA21282_RS08370 and SA21282_RS13890) or SA21282_RS16815

Subsystem: Glycolysis/gluconeogenesis